One subsystem of P. pastoris model iMT1026 v3 (ymorningrock/ferulic-acid-tolerance), a genome-scale metabolic model of Komagataella phaffii GS115: 24 reactions and 31 genes.

1. 4-acetamidobutyrate deacetylase, EC 3.5.1.63
   H2O + 4-Acetamidobutanoate → Acetate + 4-Aminobutanoate  (cytosol)

2. N-acetylputrescine: oxygen oxireductase (deaminating), EC 1.4.3.4
   H2O + Oxygen + N-Acetylputrescine → Ammonium + H2O2 + N4-Acetylaminobutanal  (cytosol)

3. lactaldehyde dehydrogenase, EC 1.2.1.21
   H2O + NAD+ + L-Lactaldehyde → 2 H+ + NADH + L-Lactate  (cytosol)

4. nitrilase, EC 3.5.5.1
   2 H2O + alpha-Aminopropiononitrile → Ammonium + L-Alanine  (cytosol)
   Genes: PAS_chr2-1_0037 or PAS_chr2-2_0070 or PAS_chr3_0743

5. g-glutamyltransferase, EC 2.3.2.2
   Reduced glutathione + L-Alanine → Cys-Gly + 5-L-Glutamyl-L-alanine  (cytosol)
   Genes: PAS_chr3_0561

6. alanyl aminopeptidase (cys-gly), EC 3.4.11.1
   H2O + Cys-Gly → Glycine + L-Cysteine  (cytosol)
   Genes: PAS_chr3_0388 or PAS_chr2-1_0667 or PAS_chr2-2_0159 or PAS_chr1-1_0111 or PAS_chr1-4_0468 or PAS_chr2-1_0652 or PAS_chr2-2_0380

7. gamma-glutamylcyclotransferase, EC 2.3.2.4
   gamma-L-Glutamyl-L-cysteine ⇌ 5-Oxoproline + L-Cysteine  (cytosol)

8. 5-Oxoproline amidohydrolase (ATP-hydrolysing) (ir), EC 3.5.2.9
   2 H2O + ATP + 5-Oxoproline → H+ + Phosphate + L-Glutamate + ADP  (cytosol)
   Genes: PAS_chr2-2_0423

9. gamma-glutamylcysteine synthetase, EC 6.3.2.2
   L-Glutamate + ATP + L-Cysteine → H+ + Phosphate + ADP + gamma-L-Glutamyl-L-cysteine  (cytosol)
   Genes: PAS_chr1-1_0184

10. glutathione synthetase, EC 6.3.2.3
   ATP + Glycine + gamma-L-Glutamyl-L-cysteine → H+ + Phosphate + ADP + Reduced glutathione  (cytosol)
   Genes: PAS_chr1-4_0496

11. glutathione peridoxase, EC 1.11.1.9
   2 Reduced glutathione + H2O2 ⇌ 2 H2O + Oxidized glutathione  (cytosol)
   Genes: PAS_chr2-2_0382 or PAS_chr4_0840

12. glutathione oxidoreductase, EC 1.8.1.7
   H+ + NADPH + Oxidized glutathione → NADP + 2 Reduced glutathione  (cytosol)
   Genes: PAS_chr2-1_0060 or PAS_chr4_0840 or PAS_chr3_1011

13. glutathione hydralase (periplasmic), EC 2.3.2.2
   H2O + Reduced glutathione → L-Glutamate + Cys-Gly  (cytosol)
   Genes: PAS_chr3_0561

14. nitrilase, EC 3.5.5.1
   2 H2O + gamma-Amino-gamma-cyanobutanoate → Ammonium + L-Glutamate  (cytosol)
   Genes: PAS_chr2-1_0037 or PAS_chr2-2_0070 or PAS_chr3_0743

15. aspartate 1-decarboxylase, EC 4.1.1.11
   H+ + L-Aspartate → CO2 + beta-Alanine  (cytosol)

16. beta-alanine:2-oxoglutarate aminotransferase, EC 2.6.1.19
   2-Oxoglutarate + beta-Alanine → L-Glutamate + 3-Oxopropanoate  (cytosol)
   Genes: PAS_chr2-1_0107 or PAS_chr4_0677

17. methylmalonate-semialdehyde dehydrogenase (malonic semialdehyde), EC 1.2.1.18
   NAD+ + CoA + 3-Oxopropanoate → CO2 + NADH + Acetyl-CoA  (cytosol)

18. Peptide alpha-N-acetyltransferase, EC 2.3.1.88
   Acetyl-CoA + Peptide → CoA + Nalpha-Acetylpeptide  (cytosol)
   Genes: PAS_chr2-2_0278 or PAS_chr1-1_0373

19. Spermidine:(acceptor) oxidoreductase, EC 1.5.99.6
   H2O + Oxygen + Spermidine → H2O2 + 4-Aminobutanal + 1,3-Diaminopropane  (cytosol)

20. primary-amine oxidase, EC 1.4.3.21, 1.4.3.22
   H2O + Oxygen + 1,3-Diaminopropane → Ammonium + H2O2 + 3-Aminopropanal  (cytosol)
   Genes: PAS_chr2-1_0307 or PAS_chr4_0621 or PAS_chr1-4_0441

21. (5-L-glutamyl)-peptide:amino-acid 5-glutamyltransferase, EC 2.3.2.2
   (5-L-Glutamyl)-peptide + Amino acid ⇌ Peptide + 5-L-Glutamyl amino acid  (cytosol)
   Genes: PAS_chr3_0561

22. S-adenosylmethioninamine:cadaverine 3-aminopropyltransferase, EC 2.5.1.16
   S-Adenosylmethioninamine + Cadaverine → H+ + 5-Methylthioadenosine + Aminopropylcadaverine  (cytosol)
   Genes: PAS_chr2-1_0885

23. Aminobutyraldehyde dehydrogenase, mitochondrial, EC 1.2.1.3
   H2O + NAD+ + 4-Aminobutanal → 2 H+ + NADH + 4-Aminobutanoate  (mitochondria)
   Genes: PAS_chr2-1_0506 or PAS_chr3_0987 or PAS_chr4_0043 or PAS_chr4_0470

24. glycylpeptide N-tetradecanoyltransferase, EC 2.3.1.97
   Tetradecanoyl-CoA + Glycylpeptide → H+ + CoA + N-Tetradecanoylglycylpeptide  (cytosol)
   Genes: PAS_chr3_1025

Subsystem: Other Amino Acid Metabolism